One subsystem of Brevibacillus_laterosporus_GI-9_SEED_model (opencobra/COBRA.papers), a genome-scale metabolic model of Brevibacillus laterosporus: 3 reactions and 5 genes.
The model file names no subsystems; reactions are grouped by the subsystem or pathway that their identifiers have in BiGG, VMH, KEGG or MetaCyc, so a group may be only a fragment of its pathway.

1. ATP:D-tagatose-6-phosphate 1-phosphotransferase, EC 2.7.1.11, 2.7.1.144, 2.7.1.56
   ATP + D-Tagatose 6-phosphate <-> ADP + H+ + D-Tagatose 1,6-biphosphate  (cytosol_0)
   Genes: (BLGI_RS01735 and unknown gene) or BLGI_RS01515

2. D tagatose 1 6 bisphosphate D glyceraldehyde 3 phosphate lyase glycerone phosphate forming, EC 4.1.2.40
   D-Tagatose 1,6-biphosphate <-> Glycerone-phosphate + Glyceraldehyde3-phosphate  (cytosol_0)
   Genes: BLGI_RS04970

3. UDPglucose 4-epimerase, EC 5.1.3.2
   UDP-glucose <-> UDP-galactose  (cytosol_0)
   Genes: BLGI_RS14140 or BLGI_RS09030

Genes: BLGI_RS01735, BLGI_RS01515, BLGI_RS14140, BLGI_RS09030, BLGI_RS04970

Subsystem: Galactose metabolism